heterolactic fermentation in Arabidopsis lyrata
Subsystem of Arabidopsis_lyrata_SEED_model (dengxiao01/model_contorl), a genome-scale metabolic model of Arabidopsis lyrata. It holds 3 reactions and 3 genes.
The model file names no subsystems; reactions are grouped by the subsystem or pathway that their identifiers have in BiGG, VMH, KEGG or MetaCyc, so a group may be only a fragment of its pathway.

reaction | equation | compartment | EC | gene rule | PMID
rxn11040 | NAD + 6-Phospho-D-gluconate => NADH + CO2 + D-Ribulose5-phosphate | cytosol_0 | 1.1.1.343, 1.1.1.44 | 477469 or 924525 or 493822 | -
rxn11040 | NAD + 6-Phospho-D-gluconate => NADH + CO2 + D-Ribulose5-phosphate | stroma_0 | 1.1.1.343, 1.1.1.44 | 477469 or 924525 or 493822 | -
rxn11040 | NAD + 6-Phospho-D-gluconate => NADH + CO2 + D-Ribulose5-phosphate | mitochondria_0 | 1.1.1.343, 1.1.1.44 | 477469 or 924525 or 493822 | -

Genes: 477469, 924525, 493822